A KEGG organism pathway
Organism: Thalassotalea sp. PS06 (Prokaryotes > Bacteria > other Gammaproteobacteria > Thalassotalea)
Derived from the reference map by orthology, which does not show that the pathway is active here.

[Reaction sequence 1 (genes listed for only part of it)]
1) UDP-N-acetyl-alpha-D-glucosamine => UDP-3-O-(3-hydroxytetradecanoyl)-N-acetylglucosamine. (3R)-3-Hydroxytetradecanoyl-[acyl-carrier protein] + UDP-N-acetyl-alpha-D-glucosamine <=> Acyl-carrier protein + UDP-3-O-(3-hydroxytetradecanoyl)-N-acetylglucosamine (R04567, EC 2.3.1.129). Catalysed by UDP-N-acetylglucosamine acyltransferase: lpxA (FNC98_10500).
2) UDP-3-O-(3-hydroxytetradecanoyl)-N-acetylglucosamine => UDP-3-O-(3-hydroxytetradecanoyl)-D-glucosamine. UDP-3-O-(3-hydroxytetradecanoyl)-N-acetylglucosamine + H2O <=> UDP-3-O-(3-hydroxytetradecanoyl)-D-glucosamine + Acetate (R04587, EC 3.5.1.108). Catalysed by UDP-3-O-[3-hydroxymyristoyl] N-acetylglucosamine deacetylase: lpxC (FNC98_02675).
3) UDP-3-O-(3-hydroxytetradecanoyl)-D-glucosamine => UDP-2,3-bis(3-hydroxytetradecanoyl)glucosamine. UDP-3-O-(3-hydroxytetradecanoyl)-D-glucosamine + (3R)-3-Hydroxytetradecanoyl-[acyl-carrier protein] <=> UDP-2,3-bis(3-hydroxytetradecanoyl)glucosamine + Acyl-carrier protein (R04550, EC 2.3.1.191). Catalysed by UDP-3-O-[3-hydroxymyristoyl] glucosamine N-acyltransferase: lpxD (FNC98_10510).
4) UDP-2,3-bis(3-hydroxytetradecanoyl)glucosamine => Lipid X. UDP-2,3-bis(3-hydroxytetradecanoyl)glucosamine + H2O <=> UMP + Lipid X (R04549, EC 3.6.1.54). Catalysed by UDP-2,3-diacylglucosamine hydrolase: FNC98_11080.
5) UDP-2,3-bis(3-hydroxytetradecanoyl)glucosamine + Lipid X => Lipid A disaccharide. UDP-2,3-bis(3-hydroxytetradecanoyl)glucosamine + Lipid X <=> UDP + Lipid A disaccharide (R04606, EC 2.4.1.182). Catalysed by lipid-A-disaccharide synthase: FNC98_10495.
6) Lipid A disaccharide => 2,3,2'3'-Tetrakis(3-hydroxytetradecanoyl)-D-glucosaminyl-1,6-beta-D-glucosamine 1,4'-bisphosphate. ATP + Lipid A disaccharide <=> ADP + 2,3,2'3'-Tetrakis(3-hydroxytetradecanoyl)-D-glucosaminyl-1,6-beta-D-glucosamine 1,4'-bisphosphate (R04657, EC 2.7.1.130). Catalysed by tetraacyldisaccharide 4'-kinase: lpxK (FNC98_10600).
7) 2,3,2'3'-Tetrakis(3-hydroxytetradecanoyl)-D-glucosaminyl-1,6-beta-D-glucosamine 1,4'-bisphosphate => 3-Deoxy-D-manno-octulosonyl-lipid IV(A). 2,3,2'3'-Tetrakis(3-hydroxytetradecanoyl)-D-glucosaminyl-1,6-beta-D-glucosamine 1,4'-bisphosphate + CMP-3-deoxy-D-manno-octulosonate <=> 3-Deoxy-D-manno-octulosonyl-lipid IV(A) + CMP (R04658, EC 2.4.99.12). Catalysed by 3-deoxy-D-manno-octulosonic-acid transferase: FNC98_15090.
8) 3-Deoxy-D-manno-octulosonyl-lipid IV(A) => KDO2-lipid IVA. 3-Deoxy-D-manno-octulosonyl-lipid IV(A) + CMP-3-deoxy-D-manno-octulosonate <=> KDO2-lipid IVA + CMP (R05074, EC 2.4.99.13). Catalysed by 3-deoxy-D-manno-octulosonic-acid transferase: FNC98_15090.
9) KDO2-lipid IVA => Lauroyl-KDO2-lipid IV(A). Dodecanoyl-[acyl-carrier protein] + KDO2-lipid IVA <=> Lauroyl-KDO2-lipid IV(A) + Acyl-carrier protein (R05146, EC 2.3.1.241). Catalysed by Kdo2-lipid IVA lauroyltransferase/acyltransferase: lpxL (FNC98_13480).
10) Lauroyl-KDO2-lipid IV(A) => KDO2-lipid A. Reaction R05075. No gene is listed for this step.

[Further reactions]
3-Deoxy-D-manno-octulosonyl-lipid IV(A) => 4-O-Phospho-alpha-Kdo-(2->6)-lipid IVA. 3-Deoxy-D-manno-octulosonyl-lipid IV(A) + ATP <=> 4-O-Phospho-alpha-Kdo-(2->6)-lipid IVA + ADP (R09767, EC 2.7.1.166). Catalysed by 3-deoxy-D-manno-octulosonic acid kinase: FNC98_15080.
Octadecanoyl-[acyl-carrier protein] + H. pylori KDO2-lipid IVA <=> Stearoyl-KDO2-lipid IVA + Acyl-carrier protein (R12193, EC 2.3.1.-). Catalysed by Kdo2-lipid IVA lauroyltransferase/acyltransferase: lpxL.
3-Deoxy-D-manno-octulosonyl-lipid IV(A) + CMP-3-deoxy-D-manno-octulosonate <=> Di[3-deoxy-D-manno-octulosonyl]-lipid IV(A) + CMP (R06285, EC 2.4.99.13). Catalysed by 3-deoxy-D-manno-octulosonic-acid transferase: FNC98_15090.

The pathway described above: Lipopolysaccharide biosynthesis - Thalassotalea sp. PS06
KEGG pathway thap00540
Class: Metabolism > Glycan biosynthesis and metabolism
